One subsystem of NT5048 (franciscozorrilla/melanie_screen_GEMs), a genome-scale metabolic model of an organism or community that the file does not name: 91 reactions and 1 gene.
The model file names no subsystems; reactions are grouped by the subsystem or pathway that their identifiers have in BiGG, VMH, KEGG or MetaCyc, so a group may be only a fragment of its pathway.

- (R)-Propane-1,2-diol [extracellular space] ⇌ (R)-Propane-1,2-diol [periplasm]. (R)-Propane-1,2-diol transport via diffusion (extracellular to periplasm), no gene assigned.
- L-alanine-D-glutamate-meso-2,6-diaminoheptanedioate [extracellular space] ⇌ L-alanine-D-glutamate-meso-2,6-diaminoheptanedioate [periplasm]. LalaDgluMdap (tripeptide) transport via diffusion (extracellular to periplasm), no gene assigned.
- L-alanine-D-glutamate-meso-2,6-diaminoheptanedioate-D-alanine [extracellular space] ⇌ L-alanine-D-glutamate-meso-2,6-diaminoheptanedioate-D-alanine [periplasm]. LalaDgluMdapDala (pentapeptide) transport via diffusion (extracellular to periplasm), no gene assigned.
- N-Acetyl-D-glucosamine [extracellular space] ⇌ N-Acetyl-D-glucosamine [periplasm]. N-Acetyl-D-glucosamine transport via diffusion (extracellular to periplasm), no gene assigned.
- N-Acetyl-D-mannosamine [extracellular space] ⇌ N-Acetyl-D-mannosamine [periplasm]. N-acetyl-D-mannosamine transport via diffusion (extracellular to periplasm), no gene assigned.
- Acetate [extracellular space] ⇌ Acetate [periplasm]. Acetate transport via diffusion (extracellular to periplasm), no gene assigned.
- Adenine [extracellular space] ⇌ Adenine [periplasm]. Adenine transport via diffusion (extracellular to periplasm), no gene assigned.
- L-Alanine [extracellular space] ⇌ L-Alanine [periplasm]. L-alanine transport via diffusion (extracellular to periplasm), no gene assigned.
- Allantoin [extracellular space] ⇌ Allantoin [periplasm]. Allantoin transport via diffusion (extracellular to periplasm), no gene assigned.
- N-Acetyl-D-glucosamine(anhydrous)N-Acetylmuramic acid [extracellular space] ⇌ N-Acetyl-D-glucosamine(anhydrous)N-Acetylmuramic acid [periplasm]. GlcNAc-anhMurNAc transport via diffusion (extracellular to periplasm), no gene assigned.
- Arbutin [extracellular space] → Arbutin [periplasm]. Arbutin transport via diffusion (extracellular to periplasm), no gene assigned.
- L-Arginine [extracellular space] ⇌ L-Arginine [periplasm]. L-arginine transport via diffusion (extracellular to periplasm), no gene assigned.
- L-Ascorbate [extracellular space] ⇌ L-Ascorbate [periplasm]. L-ascorbate transport via diffusion (extracellular to periplasm), no gene assigned.
- L-Aspartate [extracellular space] ⇌ L-Aspartate [periplasm]. L-aspartate transport via diffusion (extracellular to periplasm), no gene assigned.
- Butyrate (n-C4:0) [extracellular space] ⇌ Butyrate (n-C4:0) [periplasm]. Butyrate transport via diffusion (extracellular to periplasm), no gene assigned.
- Cadmium [extracellular space] ⇌ Cadmium [periplasm]. Cadmium (Cd+2) transport via diffusion (extracellular to periplasm), no gene assigned.
- Cys-Gly [extracellular space] ⇌ Cys-Gly [periplasm]. L-Cysteinylglycine transport via diffusion (extracellular to periplasm), no gene assigned.
- Choline [extracellular space] ⇌ Choline [periplasm]. Choline transport via diffusion (extracellular to periplasm), no gene assigned.
- Chloride [extracellular space] ⇌ Chloride [periplasm]. Chloride (Cl-1) transport via diffusion (extracellular to periplasm), no gene assigned.
- Co2+ [extracellular space] ⇌ Co2+ [periplasm]. Cobalt (Co+2) transport via diffusion (extracellular to periplasm), no gene assigned.
- L-Carnitine [extracellular space] ⇌ L-Carnitine [periplasm]. L-carnitine transport via diffusion (extracellular to periplasm), no gene assigned.
- Cytosine [extracellular space] ⇌ Cytosine [periplasm]. Cytosine transport via diffusion (extracellular to periplasm), no gene assigned.
- Cu2+ [extracellular space] ⇌ Cu2+ [periplasm]. Copper (Cu+2) transport via diffusion (extracellular to periplasm), no gene assigned.
- D-Alanine [extracellular space] ⇌ D-Alanine [periplasm]. D-Alanine transport via diffusion (extracellular to periplasm), no gene assigned.
- D Arabinose [extracellular space] ⇌ D Arabinose [periplasm]. D-arabinose transport via diffusion (extracellular to periplasm), no gene assigned.
- Deoxyribose [extracellular space] ⇌ Deoxyribose [periplasm]. Deoxyribose transport via diffusion extracellular to periplasm, no gene assigned.
- Formaldehyde [extracellular space] ⇌ Formaldehyde [periplasm]. Formaldehyde transport via diffusion (extracellular to periplasm), no gene assigned.
- Fructoselysine [extracellular space] ⇌ Fructoselysine [periplasm]. Fructoselysine transporter via diffusion (extracellular), no gene assigned.
- D-Fructose [extracellular space] ⇌ D-Fructose [periplasm]. D-fructose transport via diffusion (extracellular to periplasm), no gene assigned.
- D-Fructuronate [extracellular space] ⇌ D-Fructuronate [periplasm]. D-fructuronate transport via diffusion (extracellular), no gene assigned.
- Fumarate [extracellular space] ⇌ Fumarate [periplasm]. Fumarate transport via diffusion (extracellular to periplasm), no gene assigned.
- Sn-Glycero-3-phosphocholine [extracellular space] ⇌ Sn-Glycero-3-phosphocholine [periplasm]. Glycero-3-phosphocholine transport via diffusion (extracellular to periplasm), no gene assigned.
- Glycerophosphoglycerol [extracellular space] ⇌ Glycerophosphoglycerol [periplasm]. Glycerophoglycerol transport via diffusion (extracellular to periplasm), no gene assigned.
- Sn-Glycero-3-phospho-1-inositol [extracellular space] ⇌ Sn-Glycero-3-phospho-1-inositol [periplasm]. Glycero-3-phospho-1-inositol transport via diffusion (extracellular to periplasm), no gene assigned.
- Glycerophosphoserine [extracellular space] ⇌ Glycerophosphoserine [periplasm]. Glycerophosphserine transport via diffusion (extracellular to periplasm), no gene assigned.
- Alpha-D-Galactose 1-phosphate [extracellular space] ⇌ Alpha-D-Galactose 1-phosphate [periplasm]. D-galactose 1-phosphate transport via diffusion (extracellular to periplasm), no gene assigned.
- D-Glucosamine [extracellular space] ⇌ D-Glucosamine [periplasm]. D-glucosamine transport via diffusion (extracellular to periplasm), no gene assigned.
- Gamma-butyrobetaine [extracellular space] ⇌ Gamma-butyrobetaine [periplasm]. Gamma-butyrobetaine transport via diffusion (extracellular to periplasm), no gene assigned.
- D-Gluconate [extracellular space] ⇌ D-Gluconate [periplasm]. D-gluconate transport via diffusion (extracellular to periplasm), no gene assigned.
- D-Glucose [extracellular space] ⇌ D-Glucose [periplasm]. Glucose transport via diffusion (extracellular to periplasm), no gene assigned.
- D-Glucuronate [extracellular space] ⇌ D-Glucuronate [periplasm]. D-glucuronat transport via diffusion (extracellular to periplasm), no gene assigned.
- L-Glutamine [extracellular space] ⇌ L-Glutamine [periplasm]. L-glutamine transport via diffusion (extracellular to periplasm), no gene assigned.
- Glycine betaine [extracellular space] ⇌ Glycine betaine [periplasm]. Glycine betaine transport via diffusion (extracellular to periplasm), no gene assigned.
- Glycine [extracellular space] ⇌ Glycine [periplasm]. Glycine transport via diffusion (extracellular to periplasm), no gene assigned.
- Reduced glutathione [extracellular space] ⇌ Reduced glutathione [periplasm]. Glutathione transport via diffusion (extracellular to periplasm), no gene assigned.
- H2O [extracellular space] ⇌ H2O [periplasm]. H2O transport via diffusion (extracellular to periplasm), encoded by NZ_CP070062_1_1622 (can also be spontaneous).
- Hydrogen sulfide [extracellular space] ⇌ Hydrogen sulfide [periplasm]. H2s transport via diffusion (extracellular to periplasm), no gene assigned.
- Hg2+ [extracellular space] ⇌ Hg2+ [periplasm]. Mercury (Hg+2) transport via diffusion (extracellular to periplasm), no gene assigned.
- L-Histidine [extracellular space] ⇌ L-Histidine [periplasm]. L-histidine transport via diffusion (extracellular to periplasm), no gene assigned.
- Hypoxanthine [extracellular space] ⇌ Hypoxanthine [periplasm]. Hypoxanthine transport via diffusion (extracellular to periplasm), no gene assigned.
- L-Isoleucine [extracellular space] ⇌ L-Isoleucine [periplasm]. L-isoleucine transport via diffusion (extracellular to periplasm), no gene assigned.
- Potassium [extracellular space] ⇌ Potassium [periplasm]. Potassium transport via diffusion (extracellular to periplasm), no gene assigned.
- L-alanine-D-glutamate [extracellular space] ⇌ L-alanine-D-glutamate [periplasm]. L-alanyl-D-glutamate transport via diffusion (extracellular to periplasm), no gene assigned.
- L-alanine-L-glutamate [extracellular space] ⇌ L-alanine-L-glutamate [periplasm]. L-alanyl-L-glutamate transport via diffusion (extracellular to periplasm), no gene assigned.
- L-Leucine [extracellular space] ⇌ L-Leucine [periplasm]. L-leucine transport via diffusion (extracellular to periplasm), no gene assigned.
- Lipoate [extracellular space] ⇌ Lipoate [periplasm]. Lipoate transport via diffusion (extracellular to periplasm), no gene assigned.
- L-Lysine [extracellular space] ⇌ L-Lysine [periplasm]. L-lysine transport via diffusion (extracellular to periplasm), no gene assigned.
- L-Malate [extracellular space] ⇌ L-Malate [periplasm]. Malate transport via diffusion (extracellular to periplasm), no gene assigned.
- D-Mannose [extracellular space] ⇌ D-Mannose [periplasm]. D-mannose transport via diffusion (extracellular to periplasm), no gene assigned.
- Melibiose [extracellular space] ⇌ Melibiose [periplasm]. Melibiose transport via diffusion (extracellular to periplasm), no gene assigned.
- Methanol [extracellular space] ⇌ Methanol [periplasm]. Methanol transport via diffusion (extracellular to periplasm), no gene assigned.
- Magnesium [extracellular space] ⇌ Magnesium [periplasm]. Magnesium (Mg+2) transport via diffusion (extracellular to periplasm), no gene assigned.
- Molybdate [extracellular space] ⇌ Molybdate [periplasm]. Molybdate transport via diffusion (extracellular to periplasm), no gene assigned.
- Sodium [extracellular space] ⇌ Sodium [periplasm]. Sodium transport via diffusion (extracellular to periplasm), no gene assigned.
- Ammonium [extracellular space] ⇌ Ammonium [periplasm]. Ammonia transport via diffusion (extracellular to periplasm), spontaneous (no gene).
- Nickel [extracellular space] ⇌ Nickel [periplasm]. Nickel transport via diffusion (extracellular to periplasm), no gene assigned.
- Nitrate [extracellular space] ⇌ Nitrate [periplasm]. Nitrate transport via diffusion (extracellular to periplasm), no gene assigned.
- Nitric oxide [extracellular space] ⇌ Nitric oxide [periplasm]. Nitric oxide transport via diffusion (extracellular to periplasm), no gene assigned.
- Ornithine [extracellular space] ⇌ Ornithine [periplasm]. Ornithine transport via diffusion (extracellular to periplasm), no gene assigned.
- Orotate [extracellular space] ⇌ Orotate [periplasm]. Orotate transport via diffusion (extracellular to periplasm), no gene assigned.
- Propanal [extracellular space] ⇌ Propanal [periplasm]. Propanal transport via diffusion (extracellular to periplasm), no gene assigned.
- L-Prolinylglycine [extracellular space] ⇌ L-Prolinylglycine [periplasm]. L-Prolinylglycine transport via diffusion (extracellular to periplasm), no gene assigned.
- L-Proline [extracellular space] ⇌ L-Proline [periplasm]. L-proline transport via diffusion (extracellular to periplasm), no gene assigned.
- Psicoselysine [extracellular space] ⇌ Psicoselysine [periplasm]. Psicoselysine transporter via diffusion (extracellular), no gene assigned.
- Putrescine [extracellular space] ⇌ Putrescine [periplasm]. Putrescine transport via diffusion (extracellular to periplasm), no gene assigned.
- Pyridoxamine [extracellular space] ⇌ Pyridoxamine [periplasm]. Pyridoxamine transport via diffusion (extracellular), no gene assigned.
- Raffinose [extracellular space] ⇌ Raffinose [periplasm]. Raffinose transport transport via diffusion extracellular to periplasm, no gene assigned.
- D-Ribose [extracellular space] ⇌ D-Ribose [periplasm]. Ribose transport via diffusion (extracellular to periplasm), no gene assigned.
- L-Serine [extracellular space] ⇌ L-Serine [periplasm]. L-serine transport via diffusion (extracellular to periplasm), no gene assigned.
- Sulfite [extracellular space] ⇌ Sulfite [periplasm]. Sulfite transport via diffusion (extracellular to periplasm), no gene assigned.
- Sulfate [extracellular space] ⇌ Sulfate [periplasm]. Sulfate transport via diffusion (extracellular to periplasm), no gene assigned.
- Spermidine [extracellular space] ⇌ Spermidine [periplasm]. Spermidine transport via diffusion (extracellular to periplasm), no gene assigned.
- Succinate [extracellular space] ⇌ Succinate [periplasm]. Succinate transport via diffusion (extracellular to periplasm), no gene assigned.
- Sucrose [extracellular space] ⇌ Sucrose [periplasm]. Sucrose transport transport via diffusion (extracellular to periplasm), no gene assigned.
- Sulfoacetate [extracellular space] ⇌ Sulfoacetate [periplasm]. Sulfoaceate transport via diffusion (extracellular to periplasm), no gene assigned.
- L-tartrate [extracellular space] ⇌ L-tartrate [periplasm]. Tartrate transport via diffusion (extracellular to periplasm), no gene assigned.
- Tetrathionate [extracellular space] ⇌ Tetrathionate [periplasm]. Tetrathionate transport via diffusion extracellular to periplasm, no gene assigned.
- L-Threonine [extracellular space] ⇌ L-Threonine [periplasm]. L-threonine transport via diffusion (extracellular to periplasm), no gene assigned.
- Trehalose [extracellular space] ⇌ Trehalose [periplasm]. Trehalose transport via diffusion (extracellular to periplasm), no gene assigned.
- Thiosulfate [extracellular space] ⇌ Thiosulfate [periplasm]. Thiosulfate transport via diffusion (extracellular to periplasm), no gene assigned.
- L-Xylulose [extracellular space] ⇌ L-Xylulose [periplasm]. L-xylulose transport via diffusion (extracellular to periplasm), no gene assigned.

Subsystem: Transport, Outer Membrane Porin